One subsystem of bin11_IDBA_re-assembly_contigs.fa_assembly.RAST.mdl (vicru93/Community-scale-metabolic-modelling-in-AD), a genome-scale metabolic model of an organism or community that the file does not name: 7 reactions and 6 genes.
The model file names no subsystems; reactions are grouped by the subsystem or pathway that their identifiers have in BiGG, VMH, KEGG or MetaCyc, so a group may be only a fragment of its pathway.

1. Acetyl-CoA:D-glucosamine-1-phosphate N-acetyltransferase, EC 2.3.1.157
   Acetyl-CoA + D-Glucosamine1-phosphate → CoA + H+ + N-Acetyl-D-glucosamine1-phosphate  (cytosol)
   Genes: bin11_IDBA_re-assembly_contigs.fa_assembly.RAST.CDS.1782
   Rhea 13728; KEGG R05332; MetaNetX MNXR109490, MNXR138455

2. UTP:N-acetyl-alpha-D-glucosamine-1-phosphate uridylyltransferase, EC 2.7.7.23
   UTP + N-Acetyl-D-glucosamine1-phosphate → PPi + UDP-N-acetylglucosamine  (cytosol)
   Genes: bin11_IDBA_re-assembly_contigs.fa_assembly.RAST.CDS.1782
   Rhea 13512, 13510; KEGG R00416; MetaNetX MNXR138899, MNXR106519

3. UDP-N-acetyl-D-glucosamine 2-epimerase, EC 5.1.3.14, 3.2.1.183
   H2O + UDP-N-acetylglucosamine → UDP + N-Acetyl-D-mannosamine  (cytosol)
   Genes: bin11_IDBA_re-assembly_contigs.fa_assembly.RAST.CDS.3330_mRNA and bin11_IDBA_re-assembly_contigs.fa_assembly.RAST.CDS.3330
   Rhea 30686; KEGG R00414; MetaNetX MNXR105025

4. UDP-N-acetyl-D-glucosamine 2-epimerase, EC 5.1.3.14
   UDP-N-acetylglucosamine ⇌ UDP-N-acetyl-D-mannosamine  (cytosol)
   Genes: bin11_IDBA_re-assembly_contigs.fa_assembly.RAST.CDS.3330_mRNA and bin11_IDBA_re-assembly_contigs.fa_assembly.RAST.CDS.3330
   Rhea 17216; KEGG R00420; MetaNetX MNXR141025, MNXR105024

5. UDP-N-acetyl-D-glucosamine:NAD+ 6-oxidoreductase, EC 1.1.1.136
   H2O + 2 NAD + UDP-N-acetylglucosamine ⇌ 2 NADH + 3 H+ + UDP-N-acetyl-D-glucosaminouronate  (cytosol)
   Genes: bin11_IDBA_re-assembly_contigs.fa_assembly.RAST.CDS.3112_mRNA and bin11_IDBA_re-assembly_contigs.fa_assembly.RAST.CDS.3112
   Rhea 13326, 13328; KEGG R00421; MetaNetX MNXR138973, MNXR106521

6. UDP-N-acetyl-D-glucosamine 4-epimerase, EC 5.1.3.2, 5.1.3.7
   UDP-N-acetylglucosamine → UDP-N-acetyl-D-galactosamine  (cytosol)
   KEGG R00418; MetaNetX MNXR105027

7. D-Glucosamine 1-phosphate 1,6-phosphomutase, EC 5.4.2.10
   D-Glucosamine1-phosphate ⇌ D-Glucosamine phosphate  (cytosol)
   Genes: bin11_IDBA_re-assembly_contigs.fa_assembly.RAST.CDS.2142
   Rhea 23427; KEGG R02060; MetaNetX MNXR102526

Subsystem: Amino sugar and nucleotide sugar metabolism